One subsystem of Path2Models BMID000000142372, a genome-scale metabolic model of Staphylococcus aureus 08BA02176: 2 reactions and 2 genes.
The model assigns no subsystems; reactions are grouped by the KEGG pathway of their KEGG reaction, so a group may be only a fragment of its pathway. Arrows are two-way because the pipeline did not curate directions.

reaction | equation | compartment | EC | gene rule | PMID
L-tyrosine:2-oxoglutarate aminotransferase | 2-oxoglutarate + L-tyrosine zwitterion ⇌ 3-(4-hydroxyphenyl)pyruvate + L-glutamate | intracellular | 2.6.1.1, 2.6.1.5, 2.6.1.57, 2.6.1.9 | C248_0809 or C248_2746 | -
L-Tyrosine:oxygen oxidoreductase (deaminating) | H(+) + H2O + dioxygen + L-tyrosine zwitterion ⇌ H(+) + NH4(+) + 3-(4-hydroxyphenyl)pyruvate + hydrogen peroxide | intracellular | 1.4.3.2 | C248_0809 or C248_2746 | -

Subsystem: Isoquinoline alkaloid biosynthesis